One subsystem of Path2Models BMID000000141545, a genome-scale metabolic model of Bacteroides fragilis (strain 638R): 16 reactions and 13 genes.
The model assigns no subsystems; reactions are grouped by the KEGG pathway of their KEGG reaction, so a group may be only a fragment of its pathway. Arrows are two-way because the pipeline did not curate directions.

reaction | equation | compartment | EC | gene rule | PMID
Biotinyl-5'-AMP:apo-[carboxylase] ligase (AMP-forming) | H(+) + AMP + Holo-[carboxylase] <-> biotinyl-5'-AMP + Apo-[carboxylase] | intracellular | 6.3.4.10, 6.3.4.11, 6.3.4.15, 6.3.4.9 | BF638R_0675 | -
biotin:CoA ligase (AMP-forming) | H(+) + ATP + biotin <-> diphosphate(3-) + biotinyl-5'-AMP | intracellular | 6.2.1.11, 6.3.4.10, 6.3.4.11, 6.3.4.15, 6.3.4.9 | BF638R_0675 | -
6-Carboxyhyxanoate:CoA ligase (AMP-forming) | diphosphate(3-) + AMP + pimeloyl-CoA(5-) <-> CoA + pimelate(2-) + ATP | intracellular | 6.2.1.14 | - | -
7,8-Diaminononanoate:carbon-dioxide cyclo-ligase | 3 H(+) + dethiobiotin(1-) + ADP + phosphate <-> 7,8-diaminononanoate cation + CO(2) + ATP | intracellular | 6.3.3.3 | BF638R_1615 or MetaCyc_GHND_1544_MONOMER | -
6-Carboxyhexanoyl-CoA:L-alanine C-carboxyhexanoyltransferase (decarboxylating) | H(+) + L-alanine zwitterion + pimeloyl-CoA(5-) <-> 8-amino-7-oxononanoic acid zwitterion + CoA + CO(2) | intracellular | 2.3.1.47 | BF638R_1617 or MetaCyc_GHND_1546_MONOMER or MetaCyc_GHND_2340_MONOMER | -
S-Adenosyl-L-methionine:8-amino-7-oxononanoate aminotransferase | 8-amino-7-oxononanoic acid zwitterion + S-adenosyl-L-methionine <-> 7,8-diaminononanoate cation + S-adenosyl-4-methylthio-2-oxobutanoate | intracellular | 2.6.1.62 | BF638R_1618 or MetaCyc_GHND_1547_MONOMER | -
RXN-11484.c | 8-amino-7-oxononanoic acid zwitterion + CO(2) + holo-[acyl-carrier protein] <-> Pimelyl-[acyl-carrier protein] + L-alanine zwitterion | intracellular | 2.3.1.47 | BF638R_1617 | -
pimelyl-[acyl-carrier protein] methyl ester hydrolase | Pimelyl-[acyl-carrier protein] + methanol <-> Pimelyl-[acyl-carrier protein] methyl ester + H2O | intracellular | 3.1.1.85 | BF638R_1616 | -
pimelyl-[acyl-carrier protein]-methyl-ester:NADP+ oxidoreductase | H(+) + NADPH + Enoylpimeloyl-[acp] methyl ester <-> Pimelyl-[acyl-carrier protein] methyl ester + NADP(+) | intracellular | 1.3.1.10 | BF638R_0953 | -
3-hydroxyglutaryl-[acp]-methyl-ester:NADP+ oxidoreductase | H(+) + NADPH + 3-Ketoglutaryl-[acp] methyl ester <-> NADP(+) + 3-Hydroxyglutaryl-[acp] methyl ester | intracellular | 1.1.1.100 | BF638R_3971 | -
glutaryl-[acp]-methyl-ester:NADP+ oxidoreductase | H(+) + NADPH + Enoylglutaryl-[acp] methyl ester <-> NADP(+) + Glutaryl-[acp] methyl ester | intracellular | 1.3.1.10 | BF638R_0953 | -
glutaryl-[acp]-methyl-ester:malonyl-[acyl-carrier protein] C-acyltransferase (decarboxylating) | CO(2) + holo-[acyl-carrier protein] + 3-Ketopimeloyl-[acp] methyl ester <-> carboxyacetyl-[acyl-carrier protein] + Glutaryl-[acp] methyl ester | intracellular | 2.3.1.179, 2.3.1.41 | BF638R_0168 | -
S-adenosyl-L-methionine:malonyl-CoA O-methyltransferase | H(+) + S-adenosyl-L-homocysteine + Malonyl-[acp] methyl ester <-> S-adenosyl-L-methionine + carboxyacetyl-[acyl-carrier protein] | intracellular | 2.1.1.197 | BF638R_1616 | -
dethiobiotin:sulfur sulfurtransferase | 2 H(+) + dethiobiotin(1-) + 2 S-adenosyl-L-methionine + 2 e(-) + a sulfur acceptor <-> biotin + 2 5'-deoxyadenosine + 2 L-methionine zwitterion | intracellular | 2.8.1.6 | BF638R_3734 | -
malonyl-[acyl-carrier protein]-methyl-ester:malonyl-[acyl-carrier protein] C-acyltransferase | CO(2) + holo-[acyl-carrier protein] + 3-Ketoglutaryl-[acp] methyl ester <-> carboxyacetyl-[acyl-carrier protein] + Malonyl-[acp] methyl ester | intracellular | 2.3.1.179, 2.3.1.41 | BF638R_0168 | -
3-hydroxypimeloyl-[acp]-methyl-ester:NADP+ oxidoreductase | H(+) + NADPH + 3-Ketopimeloyl-[acp] methyl ester <-> NADP(+) + 3-Hydroxypimeloyl-[acp] methyl ester | intracellular | 1.1.1.100 | BF638R_3971 | -

Genes: BF638R_0675, BF638R_3734, BF638R_1615, MetaCyc_GHND_1544_MONOMER, BF638R_1618, MetaCyc_GHND_1547_MONOMER, BF638R_1617, MetaCyc_GHND_1546_MONOMER, MetaCyc_GHND_2340_MONOMER, BF638R_1616, BF638R_3971, BF638R_0953, BF638R_0168

Subsystem: Biotin metabolism